PV4_base (Unsaif/metabolic_modelling_advancements): genome-scale metabolic model of an organism or community that the file does not name
File PV4_base.xml.gz in the GitHub repository Unsaif/metabolic_modelling_advancements.

The model has 2013 reactions, 1393 metabolites and 902 genes. Metabolites by compartment: cytosol 837, periplasm 316, extracellular space 240.
The model file names no subsystems; reactions are grouped by the subsystem or pathway that their identifiers have in BiGG, VMH, KEGG or MetaCyc, so a group may be only a fragment of its pathway.

Subsystems (reactions, genes):
- Exchange and demand reactions: 237, 0
- Glycerophospholipid metabolism: 211, 26
- Transport, Outer Membrane Porin: 187, 8
- Cofactor and Prosthetic Group Biosynthesis: 160, 145
- Transport, Inner Membrane: 154, 54
- Nucleotide Salvage Pathway: 125, 70
- Cell Envelope Biosynthesis: 113, 50
- Alternate Carbon Metabolism: 77, 70
- Transport: 62, 58
- Membrane Lipid Metabolism: 57, 38
- Inorganic Ion Transport and Metabolism: 42, 35
- Lipopolysaccharide Biosynthesis / Recycling: 41, 29
- Transport, extracellular: 38, 28
- Transport, Outer Membrane: 33, 20
- Arginine and proline metabolism: 33, 35
- Murein Recycling: 29, 20
- Oxidative Phosphorylation: 26, 36
- Tyrosine, Tryptophan, and Phenylalanine Metabolism: 22, 19
- Valine, leucine, and isoleucine metabolism: 21, 18
- Glycolysis / Gluconeogenesis: 21, 26
- Purine and Pyrimidine Biosynthesis: 20, 19
- Methionine Metabolism: 18, 13
- Reactions with no subsystem: 18, 14
- Histidine metabolism: 14, 15
- Threonine and Lysine Metabolism: 13, 16
- Pyruvate metabolism: 12, 14
- Cysteine Metabolism: 12, 27
- Folate Metabolism: 12, 14
- Murein Biosynthesis: 12, 7
- Pentose phosphate pathway: 11, 10
- Citric Acid Cycle: 10, 15
- Nitrogen metabolism: 9, 13
- Glycine and Serine Metabolism: 8, 11
- Alanine and Aspartate Metabolism: 7, 8
- Anaplerotic Reactions: 7, 10
- 4 hydroxyphenylacetate catabolism: 6, 1
- Lysine metabolism: 6, 5
- Tyrosine metabolism: 5, 4
- Fatty Acid Metabolism: 5, 5
- Glutamate metabolism: 5, 8
- Aromatic Compounds Degradation, B Ketoadipate pathway: 4, 2
- Lipids: 4, 2
- Vitamins and Cofactor Biosynthesis: 4, 4
- Amino Acid Metabolism: 4, 4
- Methylglyoxal Metabolism: 4, 4
- Amino acids and related molecules: 4, 2
- NAD Metabolism: 4, 2
- Aromatic Acid Breakdown: 3, 4
- Fatty Acid Degradation: 3, 5
- Sulfur metabolism: 3, 3
- Nucleotides: 3, 3
- Fatty acid activation: 3, 3
- TCA cycle: 3, 4
- Carbohydrates and related molecules: 3, 2
- Glycine, serine, alanine, and threonine metabolism: 3, 3
- Propanoate metabolism: 2, 3
- Glycerolipid metabolism: 2, 2
- Pyrimidine metabolism: 2, 1
- Riboflavin metabolism: 2, 5
- Energy Metabolism: 2, 2
- Central Metabolism: 2, 3
- Respiratory chain: 2, 5
- Biomass and maintenance functions: 2, 4
- Gluconeogenesis: 2, 2
- Respiration: 2, 1
- Aromatic Compound degradation: 2, 1
- Pyruvate Met: 1, 1
- Coenzymes and prosthetic groups: 1, 0
- IMP Biosynthesis: 1, 1
- Redox Metabolism: 1, 1
- Starch metabolism: 1, 1
- beta-Alanine metabolism: 1, 0
- Alternate Carbon and Nitrogen source, Amines and Polyamines Metabolism: 1, 0
- Cellulose Metabolism: 1, 0
- Other Amino Acid Metabolism: 1, 2
- Nucleotide Metabolism: 1, 1
- Tetrahydrobiopterin: 1, 1
- Valine, leucine and isoleucine degradation: 1, 0
- Methane metabolism: 1, 2
- Wood Ljungadhl Pathway: 1, 1
- Iron uptake and metabolism: 1, 2
- Glyoxylate Metabolism: 1, 1
- Glycogen Metabolism: 1, 1
- Glyoxylate and dicarboxylate metabolism: 1, 2
- Calvin cycle/Pentose phosphate pathway: 1, 1
- Glutathione metabolism: 1, 1
- Butanoate metabolism: 1, 1
- Terpenoid backbone biosynthesis: 1, 1
- Citrate cycle (TCA cycle): 1, 1
- Starch and sucrose metabolism: 1, 1
- Polyprenyl Metabolism: 1, 1
- Inositol phosphate metabolism: 1, 0
- 1 2 Propanediol Catabolism: 1, 1
- Inositol Metabolism: 1, 1
- Other: 1, 0
- Nitrite metabolism: 1, 1
- Homogentisate Pathway: 1, 1
- Alternate Carbon source: 1, 0
- Glycine, serine and threonine metabolism: 1, 1
- Alanine, aspartate and glutamate metabolism: 1, 1
- Oxidoreduction of electron transfer metabolites: 1, 1
- SUCC transport: 1, 1
- Phosphate and sulfur: 1, 2
- Lipopolysaccharide biosynthesis: 1, 1
- Cofactor and Prosthetic Group Metabolism: 1, 4
- Nucleotides and nucleic acids: 1, 0

Biomass reaction Biomass reaction: 0.000215957 10-Formyltetrahydrofolate + 0.497466 L-Alanine + 0.000215957 S-Adenosyl-L-methionine + 0.286451 L-Arginine + 0.233442 L-Asparagine + 0.233442 L-Aspartate + 52.4155 ATP + 0.00504062 Calcium + 0.00504062 Chloride + 0.000557809 Coenzyme A + 9.68419e-05 Co2+ + 0.129292 CTP + 0.000686609 Cu2+ + 0.0886878 L-Cysteine + 0.0253397 DATP + 0.0261638 DCTP + 0.0261638 DGTP + 0.0253397 DTTP + 0.000215957 Flavin adenine dinucleotide oxidized + 0.00650293 Fe2+ + 0.00756142 Fe3+ + 0.254849 L-Glutamine + 0.254849 L-Glutamate + 0.59329 Glycine + 0.208303 GTP + 47.0666 H2O + 0.0917461 L-Histidine + 0.281354 L-Isoleucine + 0.189029 Potassium + 0.436303 L-Leucine + 0.332324 L-Lysine + 0.148832 L-Methionine + 0.00840103 Magnesium + 0.000215957 5,10-Methylenetetrahydrofolate + 0.000669178 Mn2+ + 9.68419e-05 Menaquinol 8 + 0.00177318 Nicotinamide adenine dinucleotide + 0.000432883 Nicotinamide adenine dinucleotide phosphate + 0.179414 L-Phenylalanine + 0.214074 L-Proline + 0.000215957 Pyridoxal 5'-phosphate + 0.000215957 Riboflavin + 0.208977 L-Serine + 0.004201 Sulfate + 0.000215957 5,6,7,8-Tetrahydrofolate + 0.000215957 Thiamine diphosphate + 0.245675 L-Threonine + 0.0550478 L-Tryptophan + 0.133541 L-Tyrosine + 0.0968419 Undecaprenyl-diphospho-N-acetylmuramoyl-(N-acetylglucosamine)-L-ala-D-glu-meso-2,6-diaminopimeloyl-D-ala-D-ala + 0.139553 UTP + 0.409798 L-Valine + 0.000330231 Zinc => 52.2462 ADP + 52.2462 H+ + 52.242 Phosphate + 0.749462 Diphosphate